A KEGG organism pathway
Organism: Taylorella equigenitalis MCE9 (Prokaryotes > Bacteria > Betaproteobacteria > Taylorella)
The steps and any description are KEGG's general ones. This genome's genes are matched to them by orthology.
Only part of this genome's gene assignments is listed here.

## Genes
  TEQUI_1071: DNA ligase [K01972; EC 6.5.1.2]
  TEQUI_1335: DNA polymerase III alpha subunit [K02337; EC 2.7.7.7]
  TEQUI_0629: DNA polymerase III beta subunit [K02338; EC 2.7.7.7]
  TEQUI_1110: hypothetical protein [K02339; EC 2.7.7.7]
  TEQUI_1185: DNA polymerase III delta subunit [K02340; EC 2.7.7.7]
  TEQUI_1427: DNA-directed DNA polymerase [K02341; EC 2.7.7.7]
  TEQUI_0914: DNA polymerase III epsilon subunit [K02342; EC 2.7.7.7]
  TEQUI_0915: DNA polymerase III epsilon subunit [K02342; EC 2.7.7.7]
  TEQUI_0244: DNA polymerase III subunits gamma and tau [K02343; EC 2.7.7.7]
  TEQUI_1374: Exodeoxyribonuclease VII large subunit [K03601; EC 3.1.11.6]
  TEQUI_0086: hypothetical protein [K03602; EC 3.1.11.6]
  TEQUI_0048: ATP-dependent DNA helicase UvrD/PcrA [K03657; EC 5.6.2.4]
  TEQUI_0638: hypothetical protein [K03657; EC 5.6.2.4]

Name of this pathway: Mismatch repair - Taylorella equigenitalis MCE9
KEGG pathway teq03430
Class: Genetic Information Processing > Replication and repair
